997879.7 (emmamglass/PATHGENN): Peptidoglycan biosynthesis
Organism: Bacteroides fragilis CL03T12C07
6 reactions and 11 genes.
The model file names no subsystems; reactions are grouped by the subsystem or pathway that their identifiers have in BiGG, VMH, KEGG or MetaCyc, so a group may be only a fragment of its pathway.
Gene identifiers with a prefix, such as bfr:BF3432, appear to be sequence matches in KEGG and can belong to other species.

reaction | equation | compartment | EC | gene rule | PMID
rxn03901_c: Undecaprenyl-diphosphate phosphohydrolase | Bactoprenyl diphosphate + H2O => Phosphate + 2 H+ + Undecaprenylphosphate | cytosol | 3.6.1.27 | bfr:BF3432 or saly:E8E00_01490 or gfe:Gferi_02675 or bfr:BF0056 | -
rxn03903_c: Udpmurac(Oyl-L-Ala-D-Gamma-Glu-L-Lys-D-Ala-D-Ala):Undecaprenyl-Phosphate Phospho-N-Acetylmuramoyl-Pentapeptide-Transferase | UDPMurAc(oyl-L-Ala-D-gamma-Glu-L-Lys-D-Ala-D-Ala) + Undecaprenylphosphate <=> MurAc(oyl-L-Ala-D-gamma-Glu-L-Lys-D-Ala-D-Ala)-diphospho- undecaprenol + UMP | cytosol | 2.7.8.13 | bfg:BF638R_0309 | -
rxn03904_c: Udp-N-Acetylmuramoyl-L-Alanyl-Gamma-D-Glutamyl-Meso-2,6-Diaminopimeloyl-D-Alanyl-D-Alanine:Undecaprenyl-Phosphate Phospho-N-Acetylmuramoyl-Pentapeptide-Transferase | UDP-N-acetylmuramoyl-L-alanyl-D-glutamyl-6-carboxy-L-lysyl-D-alanyl- D-alanine + Undecaprenylphosphate <=> Undecaprenyl-diphospho-N-acetylmuramoyl-L-alanyl-D-glutamyl-meso-2-6-diaminopimeloyl-D-alanyl-D-alanine + UMP | cytosol | 2.7.8.13 | bfg:BF638R_0309 | -
rxn03408_c: Udp-N-Acetyl-D-Glucosamine:Undecaprenyl-Diphospho-N-Acetylmuramoyl-L-Alanyl-Gamma-D-Glutamyl-Meso-2,6-Diaminopimeloyl-D-Alanyl-D-Alanine 4-Beta-N-Acetylglucosaminlytransferase | Undecaprenyl-diphospho-N-acetylmuramoyl-L-alanyl-D-glutamyl-meso-2-6-diaminopimeloyl-D-alanyl-D-alanine + UDP-N-acetylglucosamine <=> Undecaprenyl-diphospho-N-acetylmuramoyl--N-acetylglucosamine-L-ala-D-glu-meso-2-6-diaminopimeloyl-D-ala-D-ala + UDP | cytosol | 2.4.1.227 | bfr:BF0306 or lxy:O159_16300 | -
rxn03933_c: Udp-N-Acetyl-D-Glucosamine:N-Acetyl-Alpha-D-Muramyl(Oyl-L-Ala-Gamma-D-Glu-L-Lys-D-Ala-D-Ala)-Diphosphoundecaprenol 4-Beta-N-Acetylglucosaminlytransferase | UDP-N-acetylglucosamine + MurAc(oyl-L-Ala-D-gamma-Glu-L-Lys-D-Ala-D-Ala)-diphospho- undecaprenol <=> Undecaprenyl-diphospho-N-acetylmuramoyl-(N-acetylglucosamine)-L-alanyl-gamma-D-glutamyl-L-lysyl-D-alanyl-D-alanine + UDP | cytosol | 2.4.1.227 | bfr:BF0306 or lxy:O159_16300 | -
rxn03140_c: Udp-N-Acetylmuramoyl-L-Alanyl-D-Glutamyl-L-Lysine:Alanyl-D-Alanine Ligase (Adp-Forming) | UDP-N-acetylmuramoyl-L-alanyl-D-glutamyl-L-lysine + ATP + Ala-Ala <=> UDP-N-acetylmuramoyl-L-alanyl-D-glutamyl-L-lysyl-D-alanyl-D-alanine + ADP + Phosphate + H+ | cytosol | 6.3.2.10 | hmo:HM1_1592 or net:Neut_0908 or bfs:BF9343_0380 or mmc:Mmcs_4665 | -

Genes: bfg:BF638R_0309, bfr:BF3432, saly:E8E00_01490, gfe:Gferi_02675, bfr:BF0056, bfr:BF0306, lxy:O159_16300, hmo:HM1_1592, net:Neut_0908, bfs:BF9343_0380, mmc:Mmcs_4665